gamma-hexachlorocyclohexane degradation in Stanieria cyanosphaera
Subsystem of Stanieria-Cyanosphaera (paromita98/RECONSTRUCTION-OF-GENOME-SCALE-METABOLIC-MODEL), a genome-scale metabolic model of Stanieria cyanosphaera. It holds 3 reactions and 2 genes.

1. 3-oxoadipate:NAD+ oxidoreductase (rxn02141_c0), EC 1.3.1.32
   H+ + NADH + Maleylacetate -> NAD + 3-Oxoadipate  (cytosol)
   Genes: NC_019748_1_2866264_2867790 or NC_019748_1_561529_562899
   KEGG R02988; MetaNetX MNXR107871

2. 3-oxoadipate:NADP+ oxidoreductase (rxn02142_c0), EC 1.3.1.32
   H+ + NADPH + Maleylacetate -> NADP + 3-Oxoadipate  (cytosol)
   Genes: NC_019748_1_2866264_2867790 or NC_019748_1_561529_562899
   KEGG R02989; MetaNetX MNXR107872

3. maleylacetate reductase (rxn16086_c0), EC 1.3.1.32
   H+ + NADH + 5-Methylmaleylacetate -> NAD + 2-Methyl-3-oxoadipate  (cytosol)
   Genes: NC_019748_1_2866264_2867790 or NC_019748_1_561529_562899